Pathway: Microbial metabolism in diverse environments - Lactococcus lactis subsp. cremoris UC509.9
KEGG pathway lli01120
Organism: Lactococcus lactis subsp. cremoris UC509.9 (Prokaryotes > Bacteria > Bacilli > Lactococcus)
Genes are placed on KEGG's reference pathway by orthology. The organism may not use every step.
Class: Pathway map

[Pentose phosphate pathway, oxidative phase, glucose-6P => ribulose-5P (module M00006, complete in this genome)]
Step 1: beta-D-Glucose 6-phosphate <=> D-Glucono-1,5-lactone 6-phosphate. beta-D-Glucose 6-phosphate + NADP+ <=> D-Glucono-1,5-lactone 6-phosphate + NADPH + H+ (R02736, EC 1.1.1.363, 1.1.1.49). Catalysed by glucose-6-phosphate 1-dehydrogenase: uc509_2193. Alternatively: beta-D-Glucose 6-phosphate + NAD+ <=> D-Glucono-1,5-lactone 6-phosphate + NADH + H+ (R10907, EC 1.1.1.363). Catalysed by glucose-6-phosphate 1-dehydrogenase: uc509_2193.
Step 2: D-Glucono-1,5-lactone 6-phosphate <=> 6-Phospho-D-gluconate. D-Glucono-1,5-lactone 6-phosphate + H2O <=> 6-Phospho-D-gluconate (R02035, EC 3.1.1.31). Catalysed by 6-phosphogluconolactonase: uc509_2131.
Step 3: 6-Phospho-D-gluconate <=> D-Ribulose 5-phosphate. 6-Phospho-D-gluconate + NADP+ <=> D-Ribulose 5-phosphate + CO2 + NADPH + H+ (R01528, EC 1.1.1.44). Catalysed by 6-phosphogluconate dehydrogenase: gnd (uc509_0628), gntZ (uc509_2164). Alternatively: 6-Phospho-D-gluconate + NAD+ <=> D-Ribulose 5-phosphate + CO2 + NADH + H+ (R10221, EC 1.1.1.343). Catalysed by 6-phosphogluconate dehydrogenase: gnd, gntZ.

[Phosphate acetyltransferase-acetate kinase pathway, acetyl-CoA => acetate (module M00579, complete in this genome)]
Step 1: Acetyl-CoA <=> Acetyl phosphate. Acetyl-CoA + Orthophosphate <=> CoA + Acetyl phosphate (R00230, EC 2.3.1.8). Catalysed by phosphate acetyltransferase: eutD (uc509_1611).
Step 2: Acetyl phosphate <=> Acetate. ATP + Acetate <=> ADP + Acetyl phosphate (R00315, EC 2.7.2.1). Catalysed by acetate kinase: ackA2 (uc509_1981), ackA1 (uc509_1982).

[Pentose phosphate pathway (Pentose phosphate cycle) (module M00004, partly present)]
Step 1: beta-D-Glucose 6-phosphate <=> D-Glucono-1,5-lactone 6-phosphate. Reaction R02736 (uc509_2193), as in step 1 of module M00006. Alternatively: Reaction R10907 (uc509_2193), as in step 1 of module M00006.
Step 2: D-Glucono-1,5-lactone 6-phosphate <=> 6-Phospho-D-gluconate. Reaction R02035 (uc509_2131), as in step 2 of module M00006.
Step 3: 6-Phospho-D-gluconate <=> D-Ribulose 5-phosphate. Reaction R01528 (gnd, gntZ), as in step 3 of module M00006. Alternatively: Reaction R10221 (gnd, gntZ), as in step 3 of module M00006.
Step 4: D-Ribulose 5-phosphate <=> D-Xylulose 5-phosphate (R01529, EC 5.1.3.1). Catalysed by ribulose-phosphate 3-epimerase: rpe2 (uc509_1499), rpe2 (uc509_1901).
Step 5: From the product of step 3: D-Ribulose 5-phosphate <=> D-Ribose 5-phosphate. D-Ribose 5-phosphate <=> D-Ribulose 5-phosphate (R01056, EC 5.3.1.6). Catalysed by ribose 5-phosphate isomerase A: rpiA (uc509_2204); ribose 5-phosphate isomerase B: rpiB (uc509_1498).
Step 6: D-Ribose 5-phosphate + D-Xylulose 5-phosphate <=> Sedoheptulose 7-phosphate + D-Glyceraldehyde 3-phosphate. Sedoheptulose 7-phosphate + D-Glyceraldehyde 3-phosphate <=> D-Ribose 5-phosphate + D-Xylulose 5-phosphate (R01641, EC 2.2.1.1). Catalysed by transketolase: tkt (uc509_1571).
Step 7: Sedoheptulose 7-phosphate + D-Glyceraldehyde 3-phosphate <=> D-Erythrose 4-phosphate + D-Fructose 6-phosphate. Reaction R08575. No gene is listed for this step.
Step 8: D-Erythrose 4-phosphate + D-Xylulose 5-phosphate <=> D-Fructose 6-phosphate + D-Glyceraldehyde 3-phosphate. D-Fructose 6-phosphate + D-Glyceraldehyde 3-phosphate <=> D-Erythrose 4-phosphate + D-Xylulose 5-phosphate (R01067, EC 2.2.1.1). Catalysed by transketolase: tkt.
Step 9: D-Fructose 6-phosphate <=> alpha-D-Glucose 6-phosphate. alpha-D-Glucose 6-phosphate <=> D-Fructose 6-phosphate (R13199, EC 5.3.1.9). Catalysed by glucose-6-phosphate isomerase: pgi (uc509_2145).
Step 10: alpha-D-Glucose 6-phosphate <=> beta-D-Glucose 6-phosphate (R02739, EC 5.3.1.9). Catalysed by glucose-6-phosphate isomerase: pgi.

[Reductive pentose phosphate cycle (Calvin cycle) (module M00165, partly present)]
Step 1: CO2 + D-Ribulose 1,5-bisphosphate <=> 3-Phospho-D-glycerate. Reaction R00024. No gene is listed for this step.
Step 2: 3-Phospho-D-glycerate <=> 3-Phospho-D-glyceroyl phosphate. ATP + 3-Phospho-D-glycerate <=> ADP + 3-Phospho-D-glyceroyl phosphate (R01512, EC 2.7.2.3). Catalysed by phosphoglycerate kinase: pgk (uc509_0247).
Step 3: 3-Phospho-D-glyceroyl phosphate <=> D-Glyceraldehyde 3-phosphate. D-Glyceraldehyde 3-phosphate + Orthophosphate + NAD+ <=> 3-Phospho-D-glyceroyl phosphate + NADH + H+ (R01061, EC 1.2.1.12). Catalysed by glyceraldehyde 3-phosphate dehydrogenase (phosphorylating): gapA (uc509_2221).
Step 4: D-Glyceraldehyde 3-phosphate <=> Glycerone phosphate (R01015, EC 5.3.1.1). Catalysed by triosephosphate isomerase (TIM): tpiA (uc509_1144).
Step 5: D-Glyceraldehyde 3-phosphate + Glycerone phosphate <=> D-Fructose 1,6-bisphosphate. D-Fructose 1,6-bisphosphate <=> Glycerone phosphate + D-Glyceraldehyde 3-phosphate (R01068, EC 4.1.2.13). Catalysed by fructose-bisphosphate aldolase, class II: fbaA (uc509_1883).
Step 6: D-Fructose 1,6-bisphosphate <=> D-Fructose 6-phosphate. Reaction R00762. No gene is listed for this step.
Step 7: D-Fructose 6-phosphate + D-Glyceraldehyde 3-phosphate <=> D-Erythrose 4-phosphate + D-Xylulose 5-phosphate. Reaction R01067 (tkt), as in step 8 of module M00004.
Step 8: D-Erythrose 4-phosphate + Glycerone phosphate <=> Sedoheptulose 1,7-bisphosphate. Sedoheptulose 1,7-bisphosphate <=> Glycerone phosphate + D-Erythrose 4-phosphate (R01829, EC 4.1.2.13). Catalysed by fructose-bisphosphate aldolase, class II: fbaA.
Step 9: From the product of step 7: D-Erythrose 4-phosphate + D-Fructose 6-phosphate <=> Sedoheptulose 7-phosphate + D-Glyceraldehyde 3-phosphate. Reaction R08575. No gene is listed for this step.
Step 10: From the product of step 8: Sedoheptulose 1,7-bisphosphate <=> Sedoheptulose 7-phosphate. Reaction R01845. No gene is listed for this step.
Step 11: Sedoheptulose 7-phosphate + D-Glyceraldehyde 3-phosphate <=> D-Ribose 5-phosphate + D-Xylulose 5-phosphate. Reaction R01641 (tkt), as in step 6 of module M00004.
Step 12: D-Ribose 5-phosphate <=> D-Ribulose 5-phosphate. Reaction R01056 (rpiA, rpiB), as in step 5 of module M00004.
Step 13: From the product of step 11: D-Xylulose 5-phosphate <=> D-Ribulose 5-phosphate. Reaction R01529 (rpe2), as in step 4 of module M00004.
Step 14: D-Ribulose 5-phosphate <=> D-Ribulose 1,5-bisphosphate. Reaction R01523. No gene is listed for this step.

[Further reactions]
  Acetyl-CoA <=> Malonyl-CoA. ATP + Acetyl-CoA + HCO3- <=> ADP + Orthophosphate + Malonyl-CoA (R00742, EC 6.4.1.2). Catalysed by acetyl-CoA carboxylase, biotin carboxylase subunit: accC (uc509_0791); acetyl-CoA carboxylase carboxyl transferase subunit alpha: accA (uc509_0793); acetyl-CoA carboxylase carboxyl transferase subunit beta: accD (uc509_0792); acetyl-CoA carboxylase biotin carboxyl carrier protein: accB (uc509_0789).
  Acetoacetyl-CoA <=> Acetyl-CoA. 2 Acetyl-CoA <=> CoA + Acetoacetyl-CoA (R00238, EC 2.3.1.9). Catalysed by acetyl-CoA C-acetyltransferase: thiL (uc509_1526).
  2-Hydroxymuconate <=> gamma-Oxalocrotonate (R03966, EC 5.3.2.6). Catalysed by 4-oxalocrotonate tautomerase: xylH (uc509_0581).
  Acetaldehyde <=> Acetyl-CoA. Acetaldehyde + CoA + NAD+ <=> Acetyl-CoA + NADH + H+ (R00228, EC 1.2.1.10). Catalysed by acetaldehyde dehydrogenase / alcohol dehydrogenase: adhE (uc509_2132).
  2-Hydroxy-5-methyl-cis,cis-muconate <=> 2-Oxo-5-methyl-cis-muconate (R05389, EC 5.3.2.6). Catalysed by 4-oxalocrotonate tautomerase: xylH.
  Acetyl-CoA <=> Pyruvate. 2 Reduced ferredoxin + Acetyl-CoA + CO2 + 2 H+ <=> 2 Oxidized ferredoxin + Pyruvate + CoA (R01196, EC 1.2.7.1). Catalysed by pyruvate-ferredoxin/flavodoxin oxidoreductase: nifJ (uc509_0455).
  Acetyl-CoA <=> Pyruvate. Pyruvate + CoA + Oxidized flavodoxin <=> Acetyl-CoA + CO2 + Reduced flavodoxin (R10866, EC 1.2.8.1). Catalysed by pyruvate-ferredoxin/flavodoxin oxidoreductase: nifJ.
  Pyruvate <=> Oxaloacetate. ATP + Pyruvate + HCO3- <=> ADP + Orthophosphate + Oxaloacetate (R00344, EC 6.4.1.1). Catalysed by pyruvate carboxylase: pycA (uc509_0663).
  2-Oxoglutarate <=> Isocitrate. Isocitrate + NADP+ <=> 2-Oxoglutarate + CO2 + NADPH + H+ (R00267, EC 1.1.1.42). Catalysed by isocitrate dehydrogenase: icd (uc509_0666).
  Isocitrate <=> cis-Aconitate. Isocitrate <=> cis-Aconitate + H2O (R01900, EC 4.2.1.3). Catalysed by aconitate hydratase A / 2-methylisocitrate dehydratase: citB (uc509_0665).
  cis-Aconitate <=> Citrate. Citrate <=> cis-Aconitate + H2O (R01325, EC 4.2.1.3). Catalysed by aconitate hydratase A / 2-methylisocitrate dehydratase: citB.
  Isocitrate <=> Oxalosuccinate. Isocitrate + NADP+ <=> Oxalosuccinate + NADPH + H+ (R01899, EC 1.1.1.42). Catalysed by isocitrate dehydrogenase: icd.
  Oxalosuccinate <=> 2-Oxoglutarate. Oxalosuccinate <=> 2-Oxoglutarate + CO2 (R00268, EC 1.1.1.42). Catalysed by isocitrate dehydrogenase: icd.
  2-Oxoglutarate <=> L-Glutamate. L-Glutamate + NADP+ + H2O <=> 2-Oxoglutarate + Ammonia + NADPH + H+ (R00248, EC 1.4.1.13). Catalysed by glutamate synthase (NADPH) large chain: gltB (uc509_1301); glutamate synthase (NADPH) small chain: gltD (uc509_1300).
  Glycine <=> L-Serine. 5,10-Methylenetetrahydrofolate + Glycine + H2O <=> Tetrahydrofolate + L-Serine (R00945, EC 2.1.2.1). Catalysed by glycine hydroxymethyltransferase: glyA (uc509_0602).
  D-Glycerate <=> 2-Phospho-D-glycerate. D-Glycerate + ATP <=> 2-Phospho-D-glycerate + ADP (R08572, EC 2.7.1.165). Catalysed by glycerate 2-kinase: uc509_0888.
  2-Phospho-D-glycerate <=> Phosphoenolpyruvate. 2-Phospho-D-glycerate <=> Phosphoenolpyruvate + H2O (R00658, EC 4.2.1.11). Catalysed by enolase 1/2/3: eno (uc509_0278), eno (uc509_0652).
  Formate + Tetrahydrofolate <=> 10-Formyltetrahydrofolate. Tetrahydrofolate + Formate + ATP <=> ADP + Orthophosphate + 10-Formyltetrahydrofolate (R00943, EC 6.3.4.3). Catalysed by formate--tetrahydrofolate ligase: fhs (uc509_0971).
  10-Formyltetrahydrofolate <=> 5,10-Methenyltetrahydrofolate. 5,10-Methenyltetrahydrofolate + H2O <=> 10-Formyltetrahydrofolate + H+ (R01655, EC 3.5.4.9). Catalysed by methylenetetrahydrofolate dehydrogenase (NADP+) / methenyltetrahydrofolate cyclohydrolase: folD (uc509_0884).
  5,10-Methenyltetrahydrofolate <=> 5,10-Methylenetetrahydrofolate. 5,10-Methylenetetrahydrofolate + NADP+ <=> 5,10-Methenyltetrahydrofolate + NADPH (R01220, EC 1.5.1.5). Catalysed by methylenetetrahydrofolate dehydrogenase (NADP+) / methenyltetrahydrofolate cyclohydrolase: folD.
  5,10-Methylenetetrahydrofolate <=> 5-Methyltetrahydrofolate. 5-Methyltetrahydrofolate + NAD+ <=> 5,10-Methylenetetrahydrofolate + NADH + H+ (R07168, EC 1.5.1.54). Catalysed by methylenetetrahydrofolate reductase (NADH): metF (uc509_1259).
  L-Aspartate <=> 4-Phospho-L-aspartate. ATP + L-Aspartate <=> ADP + 4-Phospho-L-aspartate (R00480, EC 2.7.2.4). Catalysed by aspartate kinase: thrA (uc509_0747).
  4-Phospho-L-aspartate <=> L-Aspartate 4-semialdehyde. L-Aspartate 4-semialdehyde + Orthophosphate + NADP+ <=> 4-Phospho-L-aspartate + NADPH + H+ (R02291, EC 1.2.1.11). Catalysed by aspartate-semialdehyde dehydrogenase: asd (uc509_1568).
  Ascorbate <=> L-Ascorbate 6-phosphate. Protein N(pi)-phospho-L-histidine + Ascorbate <=> Protein histidine + L-Ascorbate 6-phosphate (R07671, EC 2.7.1.194). Catalysed by ascorbate PTS system EIIB component: uc509_1573; ascorbate PTS system EIIC component: ulaA (uc509_1572).
  D-Galacturonate <=> D-Tagaturonate (R01983, EC 5.3.1.12). Catalysed by glucuronate isomerase: uxaC (uc509_1577).
  2-Dehydro-3-deoxy-6-phospho-D-gluconate <=> Pyruvate + D-Glyceraldehyde 3-phosphate. 2-Dehydro-3-deoxy-6-phospho-D-gluconate <=> D-Glyceraldehyde 3-phosphate + Pyruvate (R05605, EC 4.1.2.14). Catalysed by 2-dehydro-3-deoxyphosphogluconate aldolase / (4S)-4-hydroxy-2-oxoglutarate aldolase: kdgA (uc509_1575).
  D-Fructose 6-phosphate <=> D-Fructose 1,6-bisphosphate. ATP + D-Fructose 6-phosphate <=> ADP + D-Fructose 1,6-bisphosphate (R00756, EC 2.7.1.11). Catalysed by 6-phosphofructokinase 1: pfk (uc509_1348).
  (Z)-But-2-ene-1,2,3-tricarboxylate <=> (2S,3R)-3-Hydroxybutane-1,2,3-tricarboxylate. (2S,3R)-3-Hydroxybutane-1,2,3-tricarboxylate <=> (Z)-But-2-ene-1,2,3-tricarboxylate + H2O (R04425, EC 4.2.1.99). Catalysed by aconitate hydratase A / 2-methylisocitrate dehydratase: citB.
  Pyruvate <=> Phosphoenolpyruvate. ATP + Pyruvate <=> ADP + Phosphoenolpyruvate (R00200, EC 2.7.1.40). Catalysed by pyruvate kinase: pyk (uc509_1347).
  Pyruvate <=> Acetyl-CoA. Pyruvate + CoA + NAD+ <=> Acetyl-CoA + CO2 + NADH + H+ (R00209, EC 1.2.1.104). Catalysed by pyruvate dehydrogenase E1 component subunit alpha: pdhA (uc509_0034); pyruvate dehydrogenase E1 component subunit beta: pdhB (uc509_0033); dihydrolipoyl dehydrogenase: pdhD (uc509_0031); pyruvate dehydrogenase E2 component (dihydrolipoyllysine-residue acetyltransferase): pdhC (uc509_0032).
  Pyruvate <=> Acetyl-CoA. Acetyl-CoA + Formate <=> CoA + Pyruvate (R00212, EC 2.3.1.54). Catalysed by formate C-acetyltransferase: pfl (uc509_0658).
  L-Glutamate <=> L-Glutamine. 2 L-Glutamate + NADP+ <=> L-Glutamine + 2-Oxoglutarate + NADPH + H+ (R00114, EC 1.4.1.13). Catalysed by glutamate synthase (NADPH) large chain: gltB; glutamate synthase (NADPH) small chain: gltD.
  2-Oxoglutarate <=> Succinyl-CoA. 2-Oxoglutarate + CoA + NAD+ <=> Succinyl-CoA + CO2 + NADH + H+ (R08549, EC 1.2.1.105). Catalysed by dihydrolipoyl dehydrogenase: pdhD.
  3-Phospho-D-glycerate <=> 3-Phosphonooxypyruvate. 3-Phospho-D-glycerate + NAD+ <=> 3-Phosphonooxypyruvate + NADH + H+ (R01513, EC 1.1.1.95). Catalysed by D-3-phosphoglycerate dehydrogenase / 2-oxoglutarate reductase: serA (uc509_0605).
  D-Ribose 5-phosphate <=> 5-Phospho-alpha-D-ribose 1-diphosphate. ATP + D-Ribose 5-phosphate <=> AMP + 5-Phospho-alpha-D-ribose 1-diphosphate (R01049, EC 2.7.6.1). Catalysed by ribose-phosphate pyrophosphokinase: prsA (uc509_0833), prsA (uc509_1815).
  L-Serine <=> O-Acetyl-L-serine. L-Serine + Acetyl-CoA <=> O-Acetyl-L-serine + CoA (R00586, EC 2.3.1.30). Catalysed by serine O-acetyltransferase: cysE (uc509_1811).
  Hydrogen sulfide + O-Acetyl-L-serine <=> Acetate + L-Cysteine. O-Acetyl-L-serine + Hydrogen sulfide <=> L-Cysteine + Acetate (R00897, EC 2.5.1.47). Catalysed by cysteine synthase: uc509_0539, cysK (uc509_0795).
  L-Serine <=> 5,10-Methylenetetrahydromethanopterin. L-Serine + 5,6,7,8-Tetrahydromethanopterin <=> 5,10-Methylenetetrahydromethanopterin + Glycine + H2O (R09099, EC 2.1.2.1). Catalysed by glycine hydroxymethyltransferase: glyA.
  2-Phospho-D-glycerate <=> 3-Phospho-D-glycerate (R01518, EC 5.4.2.11). Catalysed by 2,3-bisphosphoglycerate-dependent phosphoglycerate mutase: gpmA (uc509_0353), uc509_1659.
  alpha-D-Glucose 6-phosphate <=> beta-D-Fructose 6-phosphate (R02740, EC 5.3.1.9). Catalysed by glucose-6-phosphate isomerase: pgi.
  D-Gluconic acid <=> 6-Phospho-D-gluconate. ATP + D-Gluconic acid <=> ADP + 6-Phospho-D-gluconate (R01737, EC 2.7.1.12). Catalysed by gluconokinase: gntK (uc509_2163).
  L-Aspartate 4-semialdehyde <=> (2S,4S)-4-Hydroxy-2,3,4,5-tetrahydrodipicolinate. L-Aspartate 4-semialdehyde + Pyruvate <=> (2S,4S)-4-Hydroxy-2,3,4,5-tetrahydrodipicolinate + H2O (R10147, EC 4.3.3.7). Catalysed by 4-hydroxy-tetrahydrodipicolinate synthase: dapA (uc509_1566).
  Ammonia <=> L-Glutamine. ATP + L-Glutamate + Ammonia <=> ADP + Orthophosphate + L-Glutamine (R00253, EC 6.3.1.2). Catalysed by glutamine synthetase: glnA (uc509_2179).
  Acrylic acid <=> Acrylamide. Acrylic acid + Ammonia <=> Acrylamide + H2O (R05551, EC 3.5.1.4). Catalysed by amidase: uc509_0159.
  3'-Phosphoadenylyl sulfate <=> Adenylyl sulfate. 3'-Phosphoadenylyl sulfate + H2O <=> Adenylyl sulfate + Orthophosphate (R00508, EC 3.1.3.7). Catalysed by bifunctional oligoribonuclease and PAP phosphatase NrnA: uc509_0741.
  O-Succinyl-L-homoserine + Hydrogen sulfide <=> L-Homocysteine + Succinate (R01288, EC 2.5.1.48). Catalysed by cystathionine gamma-synthase: metB1 (uc509_1894).
  Carbamoyl phosphate <=> Ammonia + CO2. ATP + Ammonia + HCO3- <=> ADP + Carbamoyl phosphate + H2O (R00150, EC 2.7.2.2). Catalysed by carbamate kinase: arcC2 (uc509_2006).
  D-Glucose 1-phosphate <=> UDP-glucose. UTP + D-Glucose 1-phosphate <=> Diphosphate + UDP-glucose (R00289, EC 2.7.7.9). Catalysed by UTP--glucose-1-phosphate uridylyltransferase: galU (uc509_1353).
  O-Phospho-L-serine <=> L-Serine. O-Phospho-L-serine + H2O <=> L-Serine + Orthophosphate (R00582, EC 3.1.3.3). Catalysed by phosphoserine phosphatase: serB (uc509_0606).
  (R)-Lactate <=> Pyruvate. (R)-Lactate + NAD+ <=> Pyruvate + NADH + H+ (R00704, EC 1.1.1.28). Catalysed by D-lactate dehydrogenase (quinone): uc509_p6018.
  Ethanol <=> Acetaldehyde. Ethanol + NAD+ <=> Acetaldehyde + NADH + H+ (R00754, EC 1.1.1.1). Catalysed by acetaldehyde dehydrogenase / alcohol dehydrogenase: adhE; alcohol dehydrogenase, propanol-preferring: uc509_1761.
  D-Fructose 1-phosphate <=> Glycerone phosphate. D-Fructose 1-phosphate <=> Glycerone phosphate + D-Glyceraldehyde (R02568, EC 4.1.2.13). Catalysed by fructose-bisphosphate aldolase, class II: fbaA.
  D-Glucose 1-phosphate <=> alpha-D-Glucose. D-Glucose 1-phosphate + H2O <=> alpha-D-Glucose + Orthophosphate (R00947, EC 3.1.3.10). Catalysed by glucose-1-phosphatase: uc509_0091.
  alpha-D-Glucose <=> beta-D-Glucose (R01602, EC 5.1.3.3). Catalysed by aldose 1-epimerase: galM (uc509_1948).
  beta-D-Glucose <=> beta-D-Glucose 6-phosphate. ATP + beta-D-Glucose <=> ADP + beta-D-Glucose 6-phosphate (R01600, EC 2.7.1.2). Catalysed by glucokinase: glk (uc509_1996).
  alpha-D-Glucose <=> alpha-D-Glucose 6-phosphate. ATP + alpha-D-Glucose <=> ADP + alpha-D-Glucose 6-phosphate (R01786, EC 2.7.1.2). Catalysed by glucokinase: glk.
  Butanal <=> Butanoyl-CoA. Butanal + CoA + NAD+ <=> Butanoyl-CoA + NADH + H+ (R01172, EC 1.2.1.10). Catalysed by acetaldehyde dehydrogenase / alcohol dehydrogenase: adhE.
  D-Glucuronate <=> D-Fructuronate (R01482, EC 5.3.1.12). Catalysed by glucuronate isomerase: uxaC.
  L-Homoserine <=> O-Phospho-L-homoserine. ATP + L-Homoserine <=> ADP + O-Phospho-L-homoserine (R01771, EC 2.7.1.39). Catalysed by homoserine kinase: thrB (uc509_1176).
  O-Phospho-L-homoserine <=> L-Threonine. O-Phospho-L-homoserine + H2O <=> L-Threonine + Orthophosphate (R01466, EC 4.2.3.1). Catalysed by threonine synthase: thrC (uc509_2084).
  L-Homoserine <=> L-Aspartate 4-semialdehyde. L-Homoserine + NAD+ <=> L-Aspartate 4-semialdehyde + NADH + H+ (R01773, EC 1.1.1.3). Catalysed by homoserine dehydrogenase: hom (uc509_1175).
  L-Homoserine <=> L-Aspartate 4-semialdehyde. L-Homoserine + NADP+ <=> L-Aspartate 4-semialdehyde + NADPH + H+ (R01775, EC 1.1.1.3). Catalysed by homoserine dehydrogenase: hom.
  L-Homoserine <=> O-Succinyl-L-homoserine. Succinyl-CoA + L-Homoserine <=> CoA + O-Succinyl-L-homoserine (R01777, EC 2.3.1.46). Catalysed by homoserine O-succinyltransferase/O-acetyltransferase: metA (uc509_1895).
  (S)-Lactate <=> Pyruvate. (S)-Lactate + NAD+ <=> Pyruvate + NADH + H+ (R00703, EC 1.1.1.27). Catalysed by L-lactate dehydrogenase: ldhB (uc509_0395), uc509_0509, ldhB (uc509_1139), ldhB (uc509_1346).
  (S)-Lactate <=> (S)-Malate. (S)-Malate <=> (S)-Lactate + CO2 (R11074, EC 4.1.1.101). Catalysed by malolactic enzyme: mleS (uc509_0940).
  meso-2,6-Diaminoheptanedioate <=> L-Lysine. meso-2,6-Diaminoheptanedioate <=> L-Lysine + CO2 (R00451, EC 4.1.1.20). Catalysed by diaminopimelate decarboxylase: lysA (uc509_1298).
  D-Fructose <=> D-Fructose 1-phosphate. Protein N(pi)-phospho-L-histidine + D-Fructose <=> Protein histidine + D-Fructose 1-phosphate (R03232, EC 2.7.1.202). Catalysed by fructose PTS system EIIBC or EIIC component: fruA (uc509_1002).
  2-Carboxy-2,5-dihydro-5-oxofuran-2-acetate <=> 2-Oxo-2,3-dihydrofuran-5-acetate. 2-Carboxy-2,5-dihydro-5-oxofuran-2-acetate <=> 2-Oxo-2,3-dihydrofuran-5-acetate + CO2 (R03470, EC 4.1.1.44). Catalysed by 4-carboxymuconolactone decarboxylase: uc509_1487, pcaC (uc509_1942).
  D-Allose 6-phosphate <=> D-Allulose 6-phosphate (R09030, EC 5.3.1.6). Catalysed by ribose 5-phosphate isomerase B: rpiB.
  O-Phospho-L-serine <=> 3-Phosphonooxypyruvate. O-Phospho-L-serine + 2-Oxoglutarate <=> 3-Phosphonooxypyruvate + L-Glutamate (R04173, EC 2.6.1.52). Catalysed by phosphoserine aminotransferase: serC (uc509_0604).
  2,3,4,5-Tetrahydrodipicolinate <=> (2S,4S)-4-Hydroxy-2,3,4,5-tetrahydrodipicolinate. 2,3,4,5-Tetrahydrodipicolinate + NAD+ + H2O <=> (2S,4S)-4-Hydroxy-2,3,4,5-tetrahydrodipicolinate + NADH + H+ (R04198, EC 1.17.1.8). Catalysed by 4-hydroxy-tetrahydrodipicolinate reductase: dapB (uc509_1516).
  2,3,4,5-Tetrahydrodipicolinate <=> (2S,4S)-4-Hydroxy-2,3,4,5-tetrahydrodipicolinate. 2,3,4,5-Tetrahydrodipicolinate + NADP+ + H2O <=> (2S,4S)-4-Hydroxy-2,3,4,5-tetrahydrodipicolinate + NADPH + H+ (R04199, EC 1.17.1.8). Catalysed by 4-hydroxy-tetrahydrodipicolinate reductase: dapB.
  2,3,4,5-Tetrahydrodipicolinate <=> N-Succinyl-2-L-amino-6-oxoheptanedioate. Succinyl-CoA + 2,3,4,5-Tetrahydrodipicolinate + H2O <=> CoA + N-Succinyl-2-L-amino-6-oxoheptanedioate (R04365, EC 2.3.1.117). Catalysed by 2,3,4,5-tetrahydropyridine-2,6-dicarboxylate N-succinyltransferase: dapD (uc509_0287).
  N-Succinyl-LL-2,6-diaminoheptanedioate <=> N-Succinyl-2-L-amino-6-oxoheptanedioate. N-Succinyl-LL-2,6-diaminoheptanedioate + 2-Oxoglutarate <=> N-Succinyl-2-L-amino-6-oxoheptanedioate + L-Glutamate (R04475, EC 2.6.1.17). Catalysed by acetylornithine/N-succinyldiaminopimelate aminotransferase: argD (uc509_0818).
  trans-3-Chloro-2-propene-1-ol <=> trans-3-Chloroallyl aldehyde. trans-3-Chloro-2-propene-1-ol + NAD+ <=> trans-3-Chloroallyl aldehyde + NADH + H+ (R05233, EC 1.1.1.1). Catalysed by acetaldehyde dehydrogenase / alcohol dehydrogenase: adhE; alcohol dehydrogenase, propanol-preferring: uc509_1761.
  cis-3-Chloro-2-propene-1-ol <=> cis-3-Chloroallyl aldehyde. cis-3-Chloro-2-propene-1-ol + NAD+ <=> cis-3-Chloroallyl aldehyde + NADH + H+ (R05234, EC 1.1.1.1). Catalysed by acetaldehyde dehydrogenase / alcohol dehydrogenase: adhE; alcohol dehydrogenase, propanol-preferring: uc509_1761.
  D-Mannonate <=> 2-Dehydro-3-deoxy-D-gluconate. D-Mannonate <=> 2-Dehydro-3-deoxy-D-gluconate + H2O (R05606, EC 4.2.1.8). Catalysed by mannonate dehydratase: uxuA (uc509_1580).
  1-Hydroxymethylnaphthalene <=> 1-Naphthaldehyde. 1-Hydroxymethylnaphthalene + NAD+ <=> 1-Naphthaldehyde + NADH + H+ (R06917, EC 1.1.1.1). Catalysed by acetaldehyde dehydrogenase / alcohol dehydrogenase: adhE; alcohol dehydrogenase, propanol-preferring: uc509_1761.
  (2-Naphthyl)methanol <=> 2-Naphthaldehyde. (2-Naphthyl)methanol + NAD+ <=> 2-Naphthaldehyde + NADH + H+ (R06927, EC 1.1.1.1). Catalysed by acetaldehyde dehydrogenase / alcohol dehydrogenase: adhE; alcohol dehydrogenase, propanol-preferring: uc509_1761.
  2-Phenylacetamide <=> Phenylacetic acid. 2-Phenylacetamide + H2O <=> Phenylacetic acid + Ammonia (R02540, EC 3.5.1.4). Catalysed by amidase: uc509_0159.
  Benzamide <=> Benzoate. Benzamide + H2O <=> Benzoate + Ammonia (R05590, EC 3.5.1.4). Catalysed by amidase: uc509_0159.

[Modules complete in this genome]
  Pentose phosphate pathway, oxidative phase, glucose-6P => ribulose-5P (M00006)
  Phosphate acetyltransferase-acetate kinase pathway, acetyl-CoA => acetate (M00579)
